Model Exported from COBRA Toolbox (emilpaulitz/PCM): MetaCyc:adenosine ribonucleotides de novo biosynthesis
Organism: an organism or community that the file does not name
5 reactions and 4 genes.

- Aspartate + Inosine 5-Monophosphate + Guanosine triphosphate + 2.22742 prot_G00774 => Orthophosphate + 2 H+, proton + adenylo-succinate + Guanosine diphosphate in the chloroplast. IMP_L-Aspartate ligase (EC 6.3.4.4), encoded by ATTanz_1_3G53090.
- adenylo-succinate + 1.83415 prot_G00353 => Adenosine 5-monophosphate + Fumarate in the chloroplast. N6-(1,2-dicarboxyethyl)AMP AMP-lyase (fumarate-forming) (EC 4.3.2.2), encoded by ATTanz_1_1G41250.
- Adenosine 5-monophosphate + Adenosine 5-triphosphate + 0.0174092 prot_G01388 => 2 Adenosine 5-diphosphate in the chloroplast. ATP:AMP phosphotransferase (EC 2.7.4.3), encoded by ATTanz_1_5G36430.
- 2 Adenosine 5-diphosphate + 0.0174092 prot_G01388 => Adenosine 5-monophosphate + Adenosine 5-triphosphate in the chloroplast. ATP:AMP phosphotransferase (reversible) (EC 2.7.4.3), encoded by ATTanz_1_5G36430.
- adenylo-succinate + 1.85381 prot_G01018 => Adenosine 5-monophosphate + Fumarate in the chloroplast. N6-(1,2-dicarboxyethyl)AMP AMP-lyase (fumarate-forming) (EC 4.3.2.2), encoded by ATTanz_1_4G25880.

Genes: ATTanz_1_3G53090, ATTanz_1_5G36430, ATTanz_1_1G41250, ATTanz_1_4G25880